folatetransformations in an organism or community that the file does not name
Subsystem of PlantCoreMetabolism v2.0.0 (ljs1002/A-role-for-fermentation-in-aerobic-conditions-as-revealed-by-computational-analysis), a genome-scale metabolic model of an organism or community that the file does not name. It holds 11 reactions.

1. HOMOCYSMETB12-RXN:5-methyltetrahydrofolate--homocysteine S-methyltransferase, EC 2.1.1.13
   5-METHYL-THF + HOMO-CYS => L-Methionine + Tetrahydrofolate  (plastid)

2. FORMATETHFLIG-RXN:Formate--tetrahydrofolate ligase, EC 6.3.4.3
   0.1 aATP + Tetrahydrofolate + 0.9 ATP + Formate + 0.4 H+ => 10-FORMYL-THF + 0.2 aADP + Pi + 0.8 ADP  (plastid)

3. FORMYLTHFDEFORMYL-RXN:Formyltetrahydrofolate deformylase, EC 3.5.1.10
   H2O + 10-FORMYL-THF => Tetrahydrofolate + H+ + Formate  (plastid)

4. GLYOHMETRANS-RXN:NIL, EC 2.1.2.1
   Tetrahydrofolate + L-Serine <=> Glycine + H2O + METHYLENE-THF  (plastid)

5. GLYOHMETRANS-RXN:NIL, EC 2.1.2.1
   L-Serine + Tetrahydrofolate <=> H2O + METHYLENE-THF + Glycine  (mitochondrion)

6. GCVMULTI-RXN:NIL
   Glycine + NAD + Tetrahydrofolate => CARBON-DIOXIDE + METHYLENE-THF + NADH + NH3  (mitochondrion)

7. HOMOCYSMETB12-RXN:5-methyltetrahydrofolate--homocysteine S-methyltransferase, EC 2.1.1.13
   5-METHYL-THF + HOMO-CYS => Tetrahydrofolate + L-Methionine  (cytoplasm)

8. GLYOHMETRANS-RXN:NIL, EC 2.1.2.1
   L-Serine + Tetrahydrofolate <=> Glycine + H2O + METHYLENE-THF  (cytoplasm)

9. 1.5.1.20-RXN:Methylenetetrahydrofolate reductase (NADPH)
   NADH + H+ + METHYLENE-THF => 5-METHYL-THF + NAD  (cytoplasm)

10. METHYLENETHFDEHYDROG-NADP-RXN:Methylenetetrahydrofolate dehydrogenase (NADP+), EC 1.5.1.5
   NADP + METHYLENE-THF => 5-10-METHENYL-THF + NADPH  (cytoplasm)

11. METHENYLTHFCYCLOHYDRO-RXN:Methenyltetrahydrofolate cyclohydrolase, EC 3.5.4.9
   5-10-METHENYL-THF + H2O => 10-FORMYL-THF + H+  (cytoplasm)